One subsystem of 1316412.3 (emmamglass/PATHGENN), a genome-scale metabolic model of Streptococcus sp. HSISS3: 6 reactions and 7 genes.
The model file names no subsystems; reactions are grouped by the subsystem or pathway that their identifiers have in BiGG, VMH, KEGG or MetaCyc, so a group may be only a fragment of its pathway.
Identifiers like pcm:AY601_2531 are KEGG genes, often of other species, which seem to stand in for this genome's matching genes.

1. Acetyl-CoA:aralkylamine N-acetyltransferase, EC 2.3.1.87
   Serotonin + Acetyl-CoA => N-Acetylserotonin + CoA + H+  (cytosol)
   Genes: pcm:AY601_2531

2. Arylformamidase, EC 3.5.1.9
   N-Formylkynurenine + H2O <=> L-Kynurenine + Formate + H+  (cytosol)
   Genes: smu:SMU_1172c

3. Aryl-formylamine amidohydrolase, EC 3.5.1.9
   5-Hydroxy-N-formylkynurenine + H2O <=> 5-Hydroxykynurenine + Formate + H+  (cytosol)
   Genes: smu:SMU_1172c

4. N-Formylanthranilate amidohydrolase, EC 3.5.1.9
   Formylanthranilate + H2O <=> Formate + H+ + Anthranilate  (cytosol)
   Genes: smu:SMU_1172c

5. 2-Aminomuconate Aminohydrolase, EC 3.5.99.5
   o-Aminomuconate + H2O => 4-Oxalocrotonate + NH3  (cytosol)
   Genes: mmai:sS8_3505

6. Indole Acetamide Hydrolase, EC 3.5.1.4
   Indole-3-acetamide + H2O => Indoleacetate + NH3  (cytosol)
   Genes: seqi:A6J79_08240 or vei:Veis_0353 or lagg:B0E33_10030 or fbt:D770_25305

Subsystem: Tryptophan metabolism